Glycerophospholipid metabolism in Enterococcus faecium Aus0004
Subsystem of 1155766.14 (emmamglass/PATHGENN), a genome-scale metabolic model of Enterococcus faecium Aus0004. It holds 14 reactions and 13 genes.
The model file names no subsystems; reactions are grouped by the subsystem or pathway that their identifiers have in BiGG, VMH, KEGG or MetaCyc, so a group may be only a fragment of its pathway.
Gene identifiers with a prefix, such as efc:EFAU004_01774, appear to be sequence matches in KEGG and can belong to other species.

1. Glycerophosphodiester phosphodiesterase (Glycerophosphoethanolamine) (rxn29959_c), EC 3.1.4.2, 3.1.4.46
   Glycerophosphoethanolamine + H2O → Aminoethanol + H+ + Glycerol-3-phosphate  (cytosol)
   Genes: efc:EFAU004_01774 or efc:EFAU004_02190

2. Glycerol-3-Phosphate Oxidase (rxn35164_c), EC 1.1.3.21
   Glycerol-3-phosphate + O2 → H2O2 + Glycerone-phosphate  (cytosol)
   Genes: efc:EFAU004_00378

3. 1.1.1.8-RXN (rxn37873_c), EC 1.1.1.94
   NAD + Glycerol-3-phosphate ⇌ NADH + H+ + Glycerone-phosphate  (cytosol)
   Genes: efc:EFAU004_02253 or efc:EFAU004_02022

4. Glycerol-3-Phosphate Dehydrogenase (Nad(P)+)-(Nadp) (rxn31786_c), EC 1.1.1.94
   NADP + Glycerol-3-phosphate ⇌ NADPH + H+ + Glycerone-phosphate  (cytosol)
   Genes: efc:EFAU004_02253 or efc:EFAU004_02022

5. CDPdiacylglycerol:sn-glycerol-3-phosphate 3-phosphatidyltransferase (rxn06045_c), EC 2.7.8.5
   Glycerol-3-phosphate + CDP-diacylglycerol ⇌ CMP + H+ + Phosphatidylglycerophosphate  (cytosol)
   Genes: efm:M7W_2603

6. Phosphatidylglycerophosphate phosphohydrolase (rxn06080_c), EC 3.1.3.27
   Phosphatidylglycerophosphate + H2O ⇌ Phosphate + Phosphatidylglycerol  (cytosol)
   Genes: bcl:ABC3193

7. cardiolipin synthase (rxn07267_c), EC 2.7.8.-
   2 Phosphatidylglycerol ⇌ Glycerol + Cardiolipin  (cytosol)
   Genes: efc:EFAU004_01243 or efc:EFAU004_02036

8. Cdp-Diacylglycerol:Phosphatidylglycerol 3-Phosphatidyltransferase (rxn06081_c), EC 2.7.8.-
   CDP-diacylglycerol + Phosphatidylglycerol ⇌ Cardiolipin + CMP + H+  (cytosol)
   Genes: efc:EFAU004_00382

9. CTP:sn-glycerol-3-phosphate cytidylyltransferase (rxn00621_c), EC 2.7.7.39
   CTP + Glycerol-3-phosphate → PPi + CDPglycerol  (cytosol)

10. Phosphatidylethanolamine phosphatidohydrolase (rxn06086_c), EC 3.1.4.4
   H2O + Phosphatidylethanolamine ⇌ H+ + Aminoethanol + 1,2-diacyl-sn-glycerol 3-phosphate  (cytosol)
   Genes: hsz:ACP92_12375

11. CTP:phosphatidate cytidyltransferase (rxn06043_c), EC 2.7.7.41
   1,2-diacyl-sn-glycerol 3-phosphate + CTP ⇌ CDP-diacylglycerol + PPi  (cytosol)
   Genes: efc:EFAU004_01723

12. Phosphatidylcholine phosphatidohydrolase (rxn05963_c), EC 3.1.4.4
   Lecithin + H2O ⇌ H+ + Choline + 1,2-diacyl-sn-glycerol 3-phosphate  (cytosol)
   Genes: hsz:ACP92_12375

13. Sn-Glycero-3-Phosphocholine Glycerophosphohydrolase (rxn33398_c), EC 3.1.4.2, 3.1.4.46
   Glycerophosphocholine + H2O → Choline + H+ + Glycerol-3-phosphate  (cytosol)
   Genes: efc:EFAU004_01774 or efc:EFAU004_02190

14. Phsophatidyl-L-serine carboxy-lyase (rxn06090_c), EC 4.1.1.65
   ps_BS + H+ ⇌ Phosphatidylethanolamine + CO2  (cytosol)
   Genes: tts:Ththe16_1193

Genes: efc:EFAU004_01243, efc:EFAU004_02036, bcl:ABC3193, efc:EFAU004_01723, efc:EFAU004_00378, efc:EFAU004_02253, efc:EFAU004_02022, efm:M7W_2603, efc:EFAU004_01774, efc:EFAU004_02190, efc:EFAU004_00382, tts:Ththe16_1193, hsz:ACP92_12375